A KEGG organism pathway
Organism: Escherichia coli O25b:K100:H4-ST131 EC958 (UPEC) (Prokaryotes > Bacteria > Enterobacteria > Escherichia) (part 2 of 2)
Genes are placed on KEGG's reference pathway by orthology. The organism may not use every step.

## Further reactions
Succinate semialdehyde <=> Succinate. Succinate semialdehyde + NADP+ + H2O <=> Succinate + NADPH + H+ (R00714, EC 1.2.1.16, 1.2.1.79). Catalysed by succinate-semialdehyde dehydrogenase / glutarate-semialdehyde dehydrogenase: gabD; succinate-semialdehyde dehydrogenase: yneI.
L-Glutamate <=> L-Glutamine. 2 L-Glutamate + NADP+ <=> L-Glutamine + 2-Oxoglutarate + NADPH + H+ (R00114, EC 1.4.1.13). Catalysed by glutamate synthase (NADPH) large chain: gltB; glutamate synthase (NADPH) small chain: gltD.
2-Oxoglutarate <=> Succinyl-CoA. 2-Oxoglutarate + CoA + NAD+ <=> Succinyl-CoA + CO2 + NADH + H+ (R08549, EC 1.2.1.105). Catalysed by 2-oxoglutarate dehydrogenase E1 component: sucA (EC958_0840), EC958_4516; dihydrolipoyl dehydrogenase: lpdA, EC958_4518; 2-oxoglutarate dehydrogenase E2 component (dihydrolipoamide succinyltransferase): sucB (EC958_0841), EC958_4517.
L-Glutamate <=> 4-Aminobutanoate. L-Glutamate <=> 4-Aminobutanoate + CO2 (R00261, EC 4.1.1.15). Catalysed by glutamate decarboxylase: gadB (EC958_1756), gadA (EC958_3921).
4-Aminobutanoate <=> Succinate semialdehyde. 4-Aminobutanoate + 2-Oxoglutarate <=> Succinate semialdehyde + L-Glutamate (R01648, EC 2.6.1.19). Catalysed by 4-aminobutyrate aminotransferase / (S)-3-amino-2-methylpropionate transaminase / 5-aminovalerate transaminase: gabT.
L-Glutamate <=> L-Glutamyl-tRNA(Glu). tRNA(Glu) + L-Glutamate + ATP <=> L-Glutamyl-tRNA(Glu) + Diphosphate + AMP (R05578, EC 6.1.1.17). Catalysed by glutamyl-tRNA synthetase: gltX (EC958_5016).
L-Glutamyl-tRNA(Glu) <=> (S)-4-Amino-5-oxopentanoate. L-Glutamyl-tRNA(Glu) + NADPH + H+ <=> (S)-4-Amino-5-oxopentanoate + tRNA(Glu) + NADP+ (R04109, EC 1.2.1.70). Catalysed by glutamyl-tRNA reductase: hemA (EC958_1478).
(S)-4-Amino-5-oxopentanoate <=> 5-Aminolevulinate. 5-Aminolevulinate <=> (S)-4-Amino-5-oxopentanoate (R02272, EC 5.4.3.8). Catalysed by glutamate-1-semialdehyde 2,1-aminomutase: hemL (EC958_0302).
5-Aminolevulinate <=> Porphobilinogen. 2 5-Aminolevulinate <=> Porphobilinogen + 2 H2O (R00036, EC 4.2.1.24). Catalysed by porphobilinogen synthase: hemB (EC958_0508).
Porphobilinogen <=> Hydroxymethylbilane. 4 Porphobilinogen + H2O <=> Hydroxymethylbilane + 4 Ammonia (R00084, EC 2.5.1.61). Catalysed by hydroxymethylbilane synthase: hemC (EC958_4266).
Hydroxymethylbilane <=> Uroporphyrinogen III. Hydroxymethylbilane <=> Uroporphyrinogen III + H2O (R03165, EC 4.2.1.75). Catalysed by uroporphyrinogen-III synthase: hemD (EC958_4265).
Uroporphyrinogen III <=> Precorrin 2. 2 S-Adenosyl-L-methionine + Uroporphyrinogen III <=> 2 S-Adenosyl-L-homocysteine + Precorrin 2 (R03194, EC 2.1.1.107). Catalysed by uroporphyrin-III C-methyltransferase / precorrin-2 dehydrogenase / sirohydrochlorin ferrochelatase: cysG (EC958_3765); uroporphyrin-III C-methyltransferase: hemX (EC958_4264).
Precorrin 2 <=> Sirohydrochlorin. Precorrin 2 + NAD+ <=> Sirohydrochlorin + NADH + H+ (R03947, EC 1.3.1.76). Catalysed by uroporphyrin-III C-methyltransferase / precorrin-2 dehydrogenase / sirohydrochlorin ferrochelatase: cysG.
Isocitrate <=> Glyoxylate. Isocitrate <=> Succinate + Glyoxylate (R00479, EC 4.1.3.1). Catalysed by isocitrate/methylisocitrate lyase: aceA.
3-Phospho-D-glycerate <=> 3-Phosphonooxypyruvate. 3-Phospho-D-glycerate + NAD+ <=> 3-Phosphonooxypyruvate + NADH + H+ (R01513, EC 1.1.1.95). Catalysed by D-3-phosphoglycerate dehydrogenase / 2-oxoglutarate reductase: EC958_3113, serA (EC958_3193).
Glycerone phosphate <=> Methylglyoxal. Glycerone phosphate <=> Methylglyoxal + Orthophosphate (R01016, EC 4.2.3.3). Catalysed by methylglyoxal synthase: mgsA (EC958_1168).
D-Ribose 5-phosphate <=> 5-Phospho-alpha-D-ribose 1-diphosphate. ATP + D-Ribose 5-phosphate <=> AMP + 5-Phospho-alpha-D-ribose 1-diphosphate (R01049, EC 2.7.6.1). Catalysed by ribose-phosphate pyrophosphokinase: prsA (EC958_1475).
L-Lysine <=> N6-Hydroxy-L-lysine. L-Lysine + Oxygen + NADPH + H+ <=> N6-Hydroxy-L-lysine + NADP+ + H2O (R00448, EC 1.14.13.59). Catalysed by lysine N6-hydroxylase: iucD (EC958_3274).
N6-Hydroxy-L-lysine <=> N6-Acetyl-N6-hydroxy-L-lysine. Acetyl-CoA + N6-Hydroxy-L-lysine <=> CoA + N6-Acetyl-N6-hydroxy-L-lysine (R03168, EC 2.3.1.102). Catalysed by acetyl CoA:N6-hydroxylysine acetyl transferase: iucB (EC958_3272).
N6-Acetyl-N6-hydroxy-L-lysine <=> N2-Citryl-N6-acetyl-N6-hydroxy-L-lysine. Citrate + N6-Acetyl-N6-hydroxy-L-lysine + ATP <=> N2-Citryl-N6-acetyl-N6-hydroxy-L-lysine + AMP + Diphosphate (R10090, EC 6.3.2.38). Catalysed by N2-citryl-N6-acetyl-N6-hydroxylysine synthase: iucA (EC958_3271).
N2-Citryl-N6-acetyl-N6-hydroxy-L-lysine <=> Aerobactin. N2-Citryl-N6-acetyl-N6-hydroxy-L-lysine + N6-Acetyl-N6-hydroxy-L-lysine + ATP <=> Aerobactin + AMP + Diphosphate (R10091, EC 6.3.2.39). Catalysed by aerobactin synthase: iucC (EC958_3273).
L-Serine <=> O-Acetyl-L-serine. L-Serine + Acetyl-CoA <=> O-Acetyl-L-serine + CoA (R00586, EC 2.3.1.30). Catalysed by serine O-acetyltransferase: cysE (EC958_4015).
Hydrogen sulfide + O-Acetyl-L-serine <=> Acetate + L-Cysteine. O-Acetyl-L-serine + Hydrogen sulfide <=> L-Cysteine + Acetate (R00897, EC 2.5.1.47). Catalysed by cysteine synthase: cysK (EC958_5027).
L-Serine <=> 5,10-Methylenetetrahydromethanopterin. L-Serine + 5,6,7,8-Tetrahydromethanopterin <=> 5,10-Methylenetetrahydromethanopterin + Glycine + H2O (R09099, EC 2.1.2.1). Catalysed by glycine hydroxymethyltransferase: glyA.
2-Phospho-D-glycerate <=> 3-Phospho-D-glycerate (R01518, EC 5.4.2.11, 5.4.2.12). Catalysed by 2,3-bisphosphoglycerate-dependent phosphoglycerate mutase: gpmA (EC958_0867); 2,3-bisphosphoglycerate-independent phosphoglycerate mutase: yibO (EC958_4020); 2,3-bisphosphoglycerate-dependent phosphoglycerate mutase: gpmB (EC958_0126).
alpha-D-Glucose 6-phosphate <=> beta-D-Fructose 6-phosphate (R02740, EC 5.3.1.9). Catalysed by glucose-6-phosphate isomerase: EC958_4480.
4-Hydroxybenzoate <=> Phenol. 4-Hydroxybenzoate <=> Phenol + CO2 (R01238, EC 4.1.1.61). Catalysed by flavin prenyltransferase: ubiX (EC958_2646).
Formate <=> CO2. Formate + NAD+ <=> H+ + CO2 + NADH (R00519, EC 1.17.1.9). Catalysed by formate dehydrogenase major subunit: EC958_4377, EC958_4380; formate dehydrogenase iron-sulfur subunit: fdoH (EC958_4376); formate dehydrogenase subunit gamma: fdoI (EC958_4375).
S-(Hydroxymethyl)glutathione <=> S-Formylglutathione. S-(Hydroxymethyl)glutathione + NAD+ <=> S-Formylglutathione + NADH + H+ (R06983, EC 1.1.1.284). Catalysed by S-(hydroxymethyl)glutathione dehydrogenase / alcohol dehydrogenase: adhC (EC958_0501).
S-Formylglutathione <=> Formate. S-Formylglutathione + H2O <=> Formate + Glutathione (R00527, EC 3.1.2.12). Catalysed by S-formylglutathione hydrolase: yaiM (EC958_0500), yeiG (EC958_2491).
D-Gluconic acid <=> 6-Phospho-D-gluconate. ATP + D-Gluconic acid <=> ADP + 6-Phospho-D-gluconate (R01737, EC 2.7.1.12). Catalysed by gluconokinase: gntK (EC958_3832).
D-Gluconic acid <=> 2-Keto-D-gluconic acid. D-Gluconic acid + NADP+ <=> 2-Keto-D-gluconic acid + NADPH + H+ (R01739, EC 1.1.1.215). Catalysed by glyoxylate/hydroxypyruvate/2-ketogluconate reductase: yiaE.
2-Dehydro-3-deoxy-D-gluconate <=> (4S)-4,6-Dihydroxy-2,5-dioxohexanoate. 2-Dehydro-3-deoxy-D-gluconate + NAD+ <=> (4S)-4,6-Dihydroxy-2,5-dioxohexanoate + NADH + H+ (R01542, EC 1.1.1.127). Catalysed by 2-dehydro-3-deoxy-D-gluconate 5-dehydrogenase: EC958_3142.
3-Hydroxypimeloyl-CoA <=> 3-Oxopimeloyl-CoA. 3-Hydroxypimeloyl-CoA + NAD+ <=> 3-Oxopimeloyl-CoA + NADH + H+ (R05305, EC 1.1.1.35). Catalysed by 3-hydroxyacyl-CoA dehydrogenase / enoyl-CoA hydratase / 3-hydroxybutyryl-CoA epimerase: EC958_2675; 3-hydroxyacyl-CoA dehydrogenase / enoyl-CoA hydratase / 3-hydroxybutyryl-CoA epimerase / enoyl-CoA isomerase: fadB.
3-Oxopimeloyl-CoA <=> Glutaryl-CoA. 3-Oxopimeloyl-CoA + CoA <=> Glutaryl-CoA + Acetyl-CoA (R05586, EC 2.3.1.16). Catalysed by acetyl-CoA acyltransferase: EC958_2676, fadA.
Xanthine <=> Urate. Xanthine + NAD+ + H2O <=> Urate + NADH + H+ (R02103, EC 1.17.1.4). Catalysed by xanthine dehydrogenase molybdenum-binding subunit: EC958_3147; xanthine dehydrogenase FAD-binding subunit: ygeT (EC958_3148); xanthine dehydrogenase iron-sulfur-binding subunit: EC958_3149.
5-Hydroxyisourate <=> 5-Hydroxy-2-oxo-4-ureido-2,5-dihydro-1H-imidazole-5-carboxylate. 5-Hydroxyisourate + H2O <=> 5-Hydroxy-2-oxo-4-ureido-2,5-dihydro-1H-imidazole-5-carboxylate (R06601, EC 3.5.2.17). Catalysed by 5-hydroxyisourate hydrolase: EC958_2234.
(S)-Allantoin <=> Allantoate. (S)-Allantoin + H2O <=> Allantoate (R02425, EC 3.5.2.5). Catalysed by allantoinase: ybbX (EC958_0650).
Ammonia <=> L-Glutamine. ATP + L-Glutamate + Ammonia <=> ADP + Orthophosphate + L-Glutamine (R00253, EC 6.3.1.2). Catalysed by glutamine synthetase: glnA (EC958_4348).
(S)-Ureidoglycolate <=> Oxalureate. (S)-Ureidoglycolate + NAD+ <=> Oxalureate + NADH + H+ (R02935, EC 1.1.1.350). Catalysed by ureidoglycolate dehydrogenase (NAD+): allD (EC958_0655).
(S)-Ureidoglycolate <=> Oxalureate. (S)-Ureidoglycolate + NADP+ <=> Oxalureate + NADPH + H+ (R02936, EC 1.1.1.154). Catalysed by ureidoglycolate dehydrogenase (NAD+): allD.
Allantoate <=> (S)-Ureidoglycine. Allantoate + H2O <=> (S)-Ureidoglycine + Ammonia + CO2 (R02423, EC 3.5.3.9). Catalysed by allantoate deiminase: ylbB (EC958_0654).
(S)-Ureidoglycine <=> (S)-Ureidoglycolate. (S)-Ureidoglycine + H2O <=> (S)-Ureidoglycolate + Ammonia (R05554, EC 3.5.3.26). Catalysed by (S)-ureidoglycine aminohydrolase: ylbA (EC958_0653).
Dimethyl sulfide <=> Dimethyl sulfoxide. Dimethyl sulfide + Menaquinone + H2O <=> Dimethyl sulfoxide + Menaquinol (R09501, EC 1.8.5.3). Catalysed by anaerobic dimethyl sulfoxide reductase subunit A: dmsA (EC958_1052); anaerobic dimethyl sulfoxide reductase subunit B: dmsB (EC958_1053); anaerobic dimethyl sulfoxide reductase subunit C: dmsC (EC958_1054).
3'-Phosphoadenylyl sulfate <=> Adenylyl sulfate. 3'-Phosphoadenylyl sulfate + H2O <=> Adenylyl sulfate + Orthophosphate (R00508, EC 3.1.3.7). Catalysed by 3'(2'), 5'-bisphosphate nucleotidase: cysQ (EC958_4709).
O-Succinyl-L-homoserine + Hydrogen sulfide <=> L-Homocysteine + Succinate (R01288, EC 2.5.1.48). Catalysed by cystathionine gamma-synthase: metB (EC958_4424).
Thiosulfate <=> Sulfite. Thiosulfate + Cyanide ion <=> Sulfite + Thiocyanate (R01931, EC 2.8.1.1). Catalysed by thiosulfate/3-mercaptopyruvate sulfurtransferase: sseA (EC958_2831); thiosulfate sulfurtransferase: glpE (EC958_3817); thiosulfate sulfurtransferase: pspE (EC958_1639).
Thiosulfate <=> Hydrogen sulfide. Thiosulfate + Menaquinol <=> Sulfite + Hydrogen sulfide + Menaquinone (R10149, EC 1.8.5.5). Catalysed by thiosulfate reductase cytochrome b subunit: ydhU (EC958_1890).
Parapyruvate <=> Pyruvate. Parapyruvate <=> 2 Pyruvate (R00008, EC 4.1.3.17). Catalysed by 4-hydroxy-4-methyl-2-oxoglutarate aldolase: EC958_0826.
Carbamoyl phosphate <=> Ammonia + CO2. ATP + Ammonia + HCO3- <=> ADP + Carbamoyl phosphate + H2O (R00150, EC 2.7.2.2). Catalysed by carbamate kinase: yahI (EC958_0474), arcC (EC958_0659), yqeA (EC958_3155), EC958_4301.
D-Glucose 1-phosphate <=> UDP-glucose. UTP + D-Glucose 1-phosphate <=> Diphosphate + UDP-glucose (R00289, EC 2.7.7.9). Catalysed by UTP--glucose-1-phosphate uridylyltransferase: galU (EC958_1509), galF (EC958_2382).
UDP-glucose <=> UDP-glucuronate. UDP-glucose + H2O + 2 NAD+ <=> UDP-glucuronate + 2 NADH + 2 H+ (R00286, EC 1.1.1.22). Catalysed by UDPglucose 6-dehydrogenase: EC958_2369.
4-Carboxy-4-hydroxy-2-oxoadipate <=> Pyruvate + Oxaloacetate. 4-Carboxy-4-hydroxy-2-oxoadipate <=> Oxaloacetate + Pyruvate (R00350, EC 4.1.3.17). Catalysed by 4-hydroxy-4-methyl-2-oxoglutarate aldolase: EC958_0826.
O-Phospho-L-serine <=> L-Serine. O-Phospho-L-serine + H2O <=> L-Serine + Orthophosphate (R00582, EC 3.1.3.3). Catalysed by phosphoserine phosphatase: serB (EC958_0118).
(R)-Lactate <=> Pyruvate. (R)-Lactate + NAD+ <=> Pyruvate + NADH + H+ (R00704, EC 1.1.1.28). Catalysed by D-lactate dehydrogenase (quinone): EC958_2471; D-lactate dehydrogenase: ldhA (EC958_1683).
Ethanol <=> Acetaldehyde. Ethanol + NADP+ <=> Acetaldehyde + NADPH + H+ (R00746, EC 1.1.1.2). Catalysed by alcohol/geraniol dehydrogenase (NADP+): yjgB (EC958_4759); alcohol dehydrogenase (NADP+): yahK (EC958_0476).
Ethanol <=> Acetaldehyde. Ethanol + NAD+ <=> Acetaldehyde + NADH + H+ (R00754, EC 1.1.1.1). Catalysed by S-(hydroxymethyl)glutathione dehydrogenase / alcohol dehydrogenase: adhC; alcohol dehydrogenase: eutG (EC958_2769); acetaldehyde dehydrogenase / alcohol dehydrogenase: adhE; alcohol dehydrogenase, propanol-preferring: adhP (EC958_1744); alcohol dehydrogenase: yiaY (EC958_3997).
D-Fructose 1-phosphate <=> Glycerone phosphate. D-Fructose 1-phosphate <=> Glycerone phosphate + D-Glyceraldehyde (R02568, EC 4.1.2.13). Catalysed by fructose-bisphosphate aldolase, class II: EC958_3204, EC958_4065, EC958_4066; fructose-bisphosphate aldolase, class I: EC958_2432.
D-Glucose 1-phosphate <=> alpha-D-Glucose. D-Glucose 1-phosphate + H2O <=> alpha-D-Glucose + Orthophosphate (R00947, EC 3.1.3.10). Catalysed by glucose-1-phosphatase: EC958_1199; glucose-1-phosphatase: yihX (EC958_4360).
alpha-D-Glucose <=> beta-D-Glucose (R01602, EC 5.1.3.3). Catalysed by aldose 1-epimerase: galM (EC958_0868), yphB (EC958_2850), EC958_4359.
beta-D-Glucose <=> beta-D-Glucose 6-phosphate. ATP + beta-D-Glucose <=> ADP + beta-D-Glucose 6-phosphate (R01600, EC 2.7.1.2). Catalysed by glucokinase: EC958_5009.
alpha-D-Glucose <=> alpha-D-Glucose 6-phosphate. ATP + alpha-D-Glucose <=> ADP + alpha-D-Glucose 6-phosphate (R01786, EC 2.7.1.2). Catalysed by glucokinase: EC958_5009.
D-Glucose 1-phosphate <=> alpha-D-Glucose 6-phosphate (R00959, EC 5.4.2.2). Catalysed by phosphoglucomutase: EC958_0806.
Butanal <=> Butanoyl-CoA. Butanal + CoA + NAD+ <=> Butanoyl-CoA + NADH + H+ (R01172, EC 1.2.1.10). Catalysed by acetaldehyde dehydrogenase / alcohol dehydrogenase: adhE; acetaldehyde dehydrogenase: EC958_0495.
Benzoyl phosphate <=> Benzoate. Benzoyl phosphate + H2O <=> Benzoate + Orthophosphate (R01421, EC 3.6.1.7). Catalysed by acylphosphatase: EC958_1173.
D-Glucuronate <=> D-Fructuronate (R01482, EC 5.3.1.12). Catalysed by glucuronate isomerase: uxaC.
Pyridoxine <=> Pyridoxal. Pyridoxine + NADP+ <=> Pyridoxal + NADPH + H+ (R01708, EC 1.1.1.65). Catalysed by pyridoxine 4-dehydrogenase: EC958_1690.
Pyridoxamine <=> Pyridoxal. Pyridoxamine + H2O + Oxygen <=> Pyridoxal + Ammonia + Hydrogen peroxide (R01710, EC 1.4.3.5). Catalysed by pyridoxamine 5'-phosphate oxidase: pdxH (EC958_1861).
Pyridoxine <=> Pyridoxal. Pyridoxine + Oxygen <=> Pyridoxal + Hydrogen peroxide (R01711, EC 1.4.3.5). Catalysed by pyridoxamine 5'-phosphate oxidase: pdxH.
L-Homoserine <=> O-Phospho-L-homoserine. ATP + L-Homoserine <=> ADP + O-Phospho-L-homoserine (R01771, EC 2.7.1.39). Catalysed by homoserine kinase: thrB (EC958_0136).
O-Phospho-L-homoserine <=> L-Threonine. O-Phospho-L-homoserine + H2O <=> L-Threonine + Orthophosphate (R01466, EC 4.2.3.1). Catalysed by threonine synthase: thrC (EC958_0137).
L-Threonine <=> Glycine. L-Threonine <=> Glycine + Acetaldehyde (R00751, EC 4.1.2.48). Catalysed by threonine aldolase: ybjU (EC958_0982).
L-Homoserine <=> L-Aspartate 4-semialdehyde. L-Homoserine + NAD+ <=> L-Aspartate 4-semialdehyde + NADH + H+ (R01773, EC 1.1.1.3). Catalysed by bifunctional aspartokinase / homoserine dehydrogenase 1: thrA; bifunctional aspartokinase / homoserine dehydrogenase 2: metL.
L-Homoserine <=> L-Aspartate 4-semialdehyde. L-Homoserine + NADP+ <=> L-Aspartate 4-semialdehyde + NADPH + H+ (R01775, EC 1.1.1.3). Catalysed by bifunctional aspartokinase / homoserine dehydrogenase 1: thrA; bifunctional aspartokinase / homoserine dehydrogenase 2: metL.
L-Homoserine <=> O-Succinyl-L-homoserine. Succinyl-CoA + L-Homoserine <=> CoA + O-Succinyl-L-homoserine (R01777, EC 2.3.1.46). Catalysed by homoserine O-succinyltransferase/O-acetyltransferase: metA (EC958_4460).
Pectin <=> Pectate. Pectin + n H2O <=> n Methanol + Pectate (R02362, EC 3.1.1.11). Catalysed by pectinesterase: ybhC (EC958_0884).
L-Rhamnose <=> L-Rhamnulose (R02437, EC 5.3.1.14). Catalysed by L-rhamnose isomerase: rhaA (EC958_4386).
L-Rhamnulose <=> L-Rhamnulose 1-phosphate. ATP + L-Rhamnulose <=> ADP + L-Rhamnulose 1-phosphate (R03014, EC 2.7.1.5). Catalysed by rhamnulokinase: rhaB (EC958_4387).
L-Rhamnulose 1-phosphate <=> (S)-Lactaldehyde + Glycerone phosphate. L-Rhamnulose 1-phosphate <=> Glycerone phosphate + (S)-Lactaldehyde (R02263, EC 4.1.2.19). Catalysed by rhamnulose-1-phosphate aldolase: rhaD (EC958_4385).
(S)-Lactaldehyde <=> (S)-Lactate. (S)-Lactaldehyde + NAD+ + H2O <=> (S)-Lactate + NADH + H+ (R01446, EC 1.2.1.22). Catalysed by lactaldehyde dehydrogenase / glycolaldehyde dehydrogenase: aldA.
(S)-Lactate <=> Pyruvate. (S)-Lactate + NAD+ <=> Pyruvate + NADH + H+ (R00703, EC 1.1.1.27). Catalysed by L-lactate dehydrogenase: EC958_4522.
L-Rhamnonate <=> 2-Dehydro-3-deoxy-L-rhamnonate. L-Rhamnonate <=> 2-Dehydro-3-deoxy-L-rhamnonate + H2O (R03774, EC 4.2.1.90). Catalysed by L-rhamnonate dehydratase: yfaW (EC958_2585).
2-Dehydro-3-deoxy-L-rhamnonate <=> (S)-Lactaldehyde. 2-Dehydro-3-deoxy-L-rhamnonate <=> (S)-Lactaldehyde + Pyruvate (R02261, EC 4.1.2.53). Catalysed by 2-dehydro-3-deoxy-L-rhamnonate aldolase: yfaU (EC958_2583).
D-Mannonate <=> D-Fructuronate. D-Mannonate + NAD+ <=> D-Fructuronate + NADH + H+ (R02454, EC 1.1.1.57). Catalysed by fructuronate reductase: uxuB (EC958_0054), ydfI (EC958_1796).
Trimethylamine N-oxide <=> Trimethylamine. Trimethylamine + 2 Ferricytochrome c + H2O <=> Trimethylamine N-oxide + 2 Ferrocytochrome c + 2 H+ (R02560, EC 1.7.2.3). Catalysed by trimethylamine-N-oxide reductase (cytochrome c): torA (EC958_1195); trimethylamine-N-oxide reductase (cytochrome c): bisZ (EC958_2095).
N-Succinyl-LL-2,6-diaminoheptanedioate <=> LL-2,6-Diaminoheptanedioate. N-Succinyl-LL-2,6-diaminoheptanedioate + H2O <=> Succinate + LL-2,6-Diaminoheptanedioate (R02734, EC 3.5.1.18). Catalysed by succinyl-diaminopimelate desuccinylase: dapE (EC958_2788).
LL-2,6-Diaminoheptanedioate <=> meso-2,6-Diaminoheptanedioate (R02735, EC 5.1.1.7). Catalysed by diaminopimelate epimerase: dapF (EC958_4271).
meso-2,6-Diaminoheptanedioate <=> L-Lysine. meso-2,6-Diaminoheptanedioate <=> L-Lysine + CO2 (R00451, EC 4.1.1.20). Catalysed by diaminopimelate decarboxylase: lysA (EC958_3138).
Oxamate + Carbamoyl phosphate <=> Oxalureate. Carbamoyl phosphate + Oxamate <=> Orthophosphate + Oxalureate (R02937, EC 2.1.3.5). Catalysed by oxamate carbamoyltransferase subunit AllF: fdrA (EC958_0656), EC958_4303.
L-Fucose <=> L-Fuculose (R03163, EC 5.3.1.25, 5.3.1.3). Catalysed by L-fucose/D-arabinose isomerase: fucI (EC958_3072).
L-Fuculose <=> L-Fuculose 1-phosphate. ATP + L-Fuculose <=> ADP + L-Fuculose 1-phosphate (R03241, EC 2.7.1.51). Catalysed by L-fuculokinase: fucK (EC958_3073).
L-Fuculose 1-phosphate <=> (S)-Lactaldehyde + Glycerone phosphate. L-Fuculose 1-phosphate <=> Glycerone phosphate + (S)-Lactaldehyde (R02262, EC 4.1.2.17). Catalysed by L-fuculose-phosphate aldolase: EC958_0015, fucA (EC958_3070).
D-Fructose <=> D-Fructose 1-phosphate. Protein N(pi)-phospho-L-histidine + D-Fructose <=> Protein histidine + D-Fructose 1-phosphate (R03232, EC 2.7.1.202). Catalysed by fructose PTS system EIIA component: EC958_4069; fructose PTS system EIIB component: EC958_4068; fructose PTS system EIIBC or EIIC component: fruA (EC958_2503), EC958_4067.
D-Allose <=> D-Allose 6-phosphate. ATP + D-Allose <=> ADP + D-Allose 6-phosphate (R03576, EC 2.7.1.55). Catalysed by allose kinase: yjcT (EC958_4565).
D-Allose 6-phosphate <=> D-Allulose 6-phosphate (R09030, EC 5.3.1.6). Catalysed by ribose 5-phosphate isomerase B: rpiB.
D-Allulose 6-phosphate <=> D-Fructose 6-phosphate (R09031, EC 5.1.3.-). Catalysed by D-allulose-6-phosphate 3-epimerase: yjcU (EC958_4566).
Geraniol <=> Geranial. Geraniol + NADP+ <=> Geranial + NADPH + H+ (R03581, EC 1.1.1.183). Catalysed by alcohol/geraniol dehydrogenase (NADP+): yjgB.
7-Methyl-3-oxo-6-octenoyl-CoA <=> 5-Methylhex-4-enoyl-CoA + Acetyl-CoA. 7-Methyl-3-oxo-6-octenoyl-CoA + CoA <=> 5-Methylhex-4-enoyl-CoA + Acetyl-CoA (R08091, EC 2.3.1.16). Catalysed by acetyl-CoA acyltransferase: EC958_2676, fadA.
(2E)-5-Methylhexa-2,4-dienoyl-CoA <=> 3-Hydroxy-5-methylhex-4-enoyl-CoA. (2E)-5-Methylhexa-2,4-dienoyl-CoA + H2O <=> 3-Hydroxy-5-methylhex-4-enoyl-CoA (R08093, EC 4.2.1.17). Catalysed by 3-hydroxyacyl-CoA dehydrogenase / enoyl-CoA hydratase / 3-hydroxybutyryl-CoA epimerase: EC958_2675; 3-hydroxyacyl-CoA dehydrogenase / enoyl-CoA hydratase / 3-hydroxybutyryl-CoA epimerase / enoyl-CoA isomerase: fadB.
3-Hydroxy-5-methylhex-4-enoyl-CoA <=> 5-Methyl-3-oxo-4-hexenoyl-CoA. 3-Hydroxy-5-methylhex-4-enoyl-CoA + NAD+ <=> 5-Methyl-3-oxo-4-hexenoyl-CoA + NADH + H+ (R08094, EC 1.1.1.35). Catalysed by 3-hydroxyacyl-CoA dehydrogenase / enoyl-CoA hydratase / 3-hydroxybutyryl-CoA epimerase: EC958_2675; 3-hydroxyacyl-CoA dehydrogenase / enoyl-CoA hydratase / 3-hydroxybutyryl-CoA epimerase / enoyl-CoA isomerase: fadB.
5-Methyl-3-oxo-4-hexenoyl-CoA <=> 3-Methylcrotonyl-CoA. 5-Methyl-3-oxo-4-hexenoyl-CoA + CoA <=> 3-Methylcrotonyl-CoA + Acetyl-CoA (R08095, EC 2.3.1.16). Catalysed by acetyl-CoA acyltransferase: EC958_2676, fadA.
O-Phospho-L-serine <=> 3-Phosphonooxypyruvate. O-Phospho-L-serine + 2-Oxoglutarate <=> 3-Phosphonooxypyruvate + L-Glutamate (R04173, EC 2.6.1.52). Catalysed by phosphoserine aminotransferase: serC (EC958_1063).
2,3,4,5-Tetrahydrodipicolinate <=> (2S,4S)-4-Hydroxy-2,3,4,5-tetrahydrodipicolinate. 2,3,4,5-Tetrahydrodipicolinate + NAD+ + H2O <=> (2S,4S)-4-Hydroxy-2,3,4,5-tetrahydrodipicolinate + NADH + H+ (R04198, EC 1.17.1.8). Catalysed by 4-hydroxy-tetrahydrodipicolinate reductase: dapB (EC958_0164).
2,3,4,5-Tetrahydrodipicolinate <=> (2S,4S)-4-Hydroxy-2,3,4,5-tetrahydrodipicolinate. 2,3,4,5-Tetrahydrodipicolinate + NADP+ + H2O <=> (2S,4S)-4-Hydroxy-2,3,4,5-tetrahydrodipicolinate + NADPH + H+ (R04199, EC 1.17.1.8). Catalysed by 4-hydroxy-tetrahydrodipicolinate reductase: dapB.
2,3,4,5-Tetrahydrodipicolinate <=> N-Succinyl-2-L-amino-6-oxoheptanedioate. Succinyl-CoA + 2,3,4,5-Tetrahydrodipicolinate + H2O <=> CoA + N-Succinyl-2-L-amino-6-oxoheptanedioate (R04365, EC 2.3.1.117). Catalysed by 2,3,4,5-tetrahydropyridine-2,6-dicarboxylate N-succinyltransferase: dapD (EC958_0312).
N-Succinyl-LL-2,6-diaminoheptanedioate <=> N-Succinyl-2-L-amino-6-oxoheptanedioate. N-Succinyl-LL-2,6-diaminoheptanedioate + 2-Oxoglutarate <=> N-Succinyl-2-L-amino-6-oxoheptanedioate + L-Glutamate (R04475, EC 2.6.1.17). Catalysed by acetylornithine/N-succinyldiaminopimelate aminotransferase: argD (EC958_3756).
trans-3-Chloro-2-propene-1-ol <=> trans-3-Chloroallyl aldehyde. trans-3-Chloro-2-propene-1-ol + NAD+ <=> trans-3-Chloroallyl aldehyde + NADH + H+ (R05233, EC 1.1.1.1). Catalysed by S-(hydroxymethyl)glutathione dehydrogenase / alcohol dehydrogenase: adhC; acetaldehyde dehydrogenase / alcohol dehydrogenase: adhE; alcohol dehydrogenase, propanol-preferring: adhP; alcohol dehydrogenase: yiaY.
cis-3-Chloro-2-propene-1-ol <=> cis-3-Chloroallyl aldehyde. cis-3-Chloro-2-propene-1-ol + NAD+ <=> cis-3-Chloroallyl aldehyde + NADH + H+ (R05234, EC 1.1.1.1). Catalysed by S-(hydroxymethyl)glutathione dehydrogenase / alcohol dehydrogenase: adhC; acetaldehyde dehydrogenase / alcohol dehydrogenase: adhE; alcohol dehydrogenase, propanol-preferring: adhP; alcohol dehydrogenase: yiaY.
Benzoylacetyl-CoA <=> Benzoyl-CoA. Benzoylacetyl-CoA + CoA <=> Benzoyl-CoA + Acetyl-CoA (R05506, EC 2.3.1.16). Catalysed by acetyl-CoA acyltransferase: EC958_2676, fadA.
3-(2,3-Dihydroxyphenyl)propanoate <=> 2-Hydroxy-6-oxonona-2,4-diene-1,9-dioate. 3-(2,3-Dihydroxyphenyl)propanoate + Oxygen <=> 2-Hydroxy-6-oxonona-2,4-diene-1,9-dioate (R04376, EC 1.13.11.16). Catalysed by 2,3-dihydroxyphenylpropionate 1,2-dioxygenase: EC958_0492.
3-(3-Hydroxyphenyl)propanoic acid <=> 3-(2,3-Dihydroxyphenyl)propanoate. 3-(3-Hydroxyphenyl)propanoic acid + Oxygen + NADH + H+ <=> 3-(2,3-Dihydroxyphenyl)propanoate + H2O + NAD+ (R06786, EC 1.14.13.127). Catalysed by 3-(3-hydroxy-phenyl)propionate hydroxylase: EC958_0491.
Lactoyl-CoA <=> (S)-Lactate. Lactoyl-CoA + Acetate <=> (S)-Lactate + Acetyl-CoA (R05508, EC 2.8.3.1). Catalysed by propionate CoA-transferase: EC958_4509, EC958_4696.
Biuret <=> Urea-1-carboxylate. Biuret + H2O <=> Urea-1-carboxylate + Ammonia (R05563, EC 3.5.1.84). Catalysed by biuret amidohydrolase: EC958_4305.
D-Mannonate <=> 2-Dehydro-3-deoxy-D-gluconate. D-Mannonate <=> 2-Dehydro-3-deoxy-D-gluconate + H2O (R05606, EC 4.2.1.8). Catalysed by mannonate dehydratase: uxuA (EC958_0053); mannonate dehydratase: rspA (EC958_1799).
1-Hydroxymethylnaphthalene <=> 1-Naphthaldehyde. 1-Hydroxymethylnaphthalene + NAD+ <=> 1-Naphthaldehyde + NADH + H+ (R06917, EC 1.1.1.1). Catalysed by S-(hydroxymethyl)glutathione dehydrogenase / alcohol dehydrogenase: adhC; acetaldehyde dehydrogenase / alcohol dehydrogenase: adhE; alcohol dehydrogenase, propanol-preferring: adhP; alcohol dehydrogenase: yiaY.
(2-Naphthyl)methanol <=> 2-Naphthaldehyde. (2-Naphthyl)methanol + NAD+ <=> 2-Naphthaldehyde + NADH + H+ (R06927, EC 1.1.1.1). Catalysed by S-(hydroxymethyl)glutathione dehydrogenase / alcohol dehydrogenase: adhC; acetaldehyde dehydrogenase / alcohol dehydrogenase: adhE; alcohol dehydrogenase, propanol-preferring: adhP; alcohol dehydrogenase: yiaY.
3-Hydroxy-5-oxohexanoate <=> 3-Hydroxy-5-oxohexanoyl-CoA. 3-Hydroxy-5-oxohexanoate + Acetyl-CoA <=> 3-Hydroxy-5-oxohexanoyl-CoA + Acetate (R07832, EC 2.8.3.8). Catalysed by acetate CoA/acetoacetate CoA-transferase alpha subunit: atoD (EC958_2558); acetate CoA/acetoacetate CoA-transferase beta subunit: atoA (EC958_2559); acetate CoA-transferase: ydiF (EC958_1914).
Trinitrotoluene <=> 4-Hydroxylamino-2,6-dinitrotoluene. Trinitrotoluene + 2 NADPH + 2 H+ <=> 4-Hydroxylamino-2,6-dinitrotoluene + 2 NADP+ + H2O (R08014, EC 1.-.-.-). Catalysed by nitroreductase: nfsA (EC958_0963); nitroreductase / dihydropteridine reductase: nfnB (EC958_0685); N-ethylmaleimide reductase: nemA (EC958_1873).
2,4-Diamino-6-nitrotoluene <=> 2,4-Diamino-6-hydroxylaminotoluene (R08034, EC 1.12.99.6). Catalysed by hydrogenase large subunit: hyaB (EC958_1178), hybC (EC958_3388); hydrogenase small subunit: hyaA (EC958_1177), EC958_3391.
Trinitrotoluene <=> 4-Hydroxylamino-2,6-dinitrotoluene. Trinitrotoluene + 2 NADH + 2 H+ <=> 4-Hydroxylamino-2,6-dinitrotoluene + 2 NAD+ + H2O (R08017, EC 1.-.-.-). Catalysed by nitroreductase: nfsA; nitroreductase / dihydropteridine reductase: nfnB; N-ethylmaleimide reductase: nemA.
Trinitrotoluene <=> 2-Hydroxylamino-4,6-dinitrotoluene. Trinitrotoluene + 2 NADH + 2 H+ <=> 2-Hydroxylamino-4,6-dinitrotoluene + 2 NAD+ + H2O (R08042, EC 1.-.-.-). Catalysed by nitroreductase: nfsA; nitroreductase / dihydropteridine reductase: nfnB; N-ethylmaleimide reductase: nemA.
Nerol <=> cis-Citral. Nerol + NADP+ <=> cis-Citral + NADPH + H+ (R08083, EC 1.1.1.183). Catalysed by alcohol/geraniol dehydrogenase (NADP+): yjgB.
(R)-Lactate <=> Methylglyoxal. (R)-Lactate <=> Methylglyoxal + H2O (R09796, EC 4.2.1.130). Catalysed by D-lactate dehydratase / protein deglycase: hchA (EC958_2231).
Methanesulfonic acid <=> Sulfite. Methanesulfonic acid + Reduced FMN + Oxygen <=> FMN + Sulfite + H2O + Formaldehyde (R10206, EC 1.14.14.34, 1.14.14.5). Catalysed by FMN reductase: ycbP (EC958_1148); alkanesulfonate monooxygenase: ycbN (EC958_1146).
3,24-Dioxocholest-4-en-26-oyl-CoA <=> 3-Oxochol-4-en-24-oyl-CoA. 3,24-Dioxocholest-4-en-26-oyl-CoA + CoA <=> 3-Oxochol-4-en-24-oyl-CoA + Propanoyl-CoA (R13467, EC 2.3.1.16). Catalysed by acetyl-CoA acyltransferase: EC958_2676, fadA.
3,22-Dioxochol-4-en-24-oyl-CoA <=> 3-Oxopregnene-20-carboxyl-CoA. 3,22-Dioxochol-4-en-24-oyl-CoA + CoA <=> 3-Oxopregnene-20-carboxyl-CoA + Acetyl-CoA (R13471, EC 2.3.1.16). Catalysed by acetyl-CoA acyltransferase: EC958_2676, fadA.
3-[(3aS,4S,5R,7aS)-5-Hydroxy-7a-methyl-1-oxooctahydro-1H-inden-4-yl]-3-oxopropanoyl-CoA <=> (3aS,4S,5R,7aS)-5-Hydroxy-7a-methyl-1-oxooctahydro-1H-indene-4-carboxyl-CoA + Acetyl-CoA. 3-[(3aS,4S,5R,7aS)-5-Hydroxy-7a-methyl-1-oxooctahydro-1H-inden-4-yl]-3-oxopropanoyl-CoA + CoA <=> (3aS,4S,5R,7aS)-5-Hydroxy-7a-methyl-1-oxooctahydro-1H-indene-4-carboxyl-CoA + Acetyl-CoA (R13479, EC 2.3.1.16). Catalysed by acetyl-CoA acyltransferase: EC958_2676, fadA.
9-Carboxy-6-methyl-3,7-dioxononanoyl-CoA <=> 7-Carboxy-4-methyl-5-oxoheptanoyl-CoA. 9-Carboxy-6-methyl-3,7-dioxononanoyl-CoA + CoA <=> 7-Carboxy-4-methyl-5-oxoheptanoyl-CoA + Acetyl-CoA (R13483, EC 2.3.1.16). Catalysed by acetyl-CoA acyltransferase: EC958_2676, fadA.
Triuret <=> 1-Carboxybiuret. Triuret + H2O <=> 1-Carboxybiuret + Ammonia (R13636, EC 3.5.2.-). Catalysed by triuret hydrolase: EC958_4305.

## Other genes on the map
kduI (EC958_3143): 4-deoxy-L-threo-5-hexosulose-uronate ketol-isomerase [K01815; EC 5.3.1.17]
fucU (EC958_3074): L-fucose mutarotase [K02431; EC 5.1.3.29]
torC (EC958_1194): cytochrome c-type protein TorC [K03532]
torD (EC958_1196): chaperone protein TorD [K03533]
EC958_2835: ferredoxin, 2Fe-2S [K04755]
yecK (EC958_2096): cytochrome c-type protein TorY [K07821]

The pathway described above: Microbial metabolism in diverse environments - Escherichia coli O25b:K100:H4-ST131 EC958 (UPEC)
KEGG pathway ecos01120

## Modules complete in this genome
Pentose phosphate pathway (Pentose phosphate cycle) (M00004)
Pentose phosphate pathway, oxidative phase, glucose-6P => ribulose-5P (M00006)
Pentose phosphate pathway, non-oxidative phase, fructose-6P => ribose-5P (M00007)
Entner-Doudoroff pathway, glucose-6P => glyceraldehyde-3P + pyruvate (M00008)
Assimilatory sulfate reduction, sulfate => H2S (M00176)
Trans-cinnamate degradation, trans-cinnamate => acetyl-CoA (M00545)
Ascorbate degradation, ascorbate => D-xylulose-5P (M00550)
Dissimilatory nitrate reduction, nitrate => ammonia (M00530)
Galacturonate degradation, bacteria, galacturonate => pyruvate + glyceraldehyde-3P (M00631)
Phosphate acetyltransferase-acetate kinase pathway, acetyl-CoA => acetate (M00579)
CAM (Crassulacean acid metabolism), dark (M00168)
Lysine degradation, bacteria, L-lysine => succinate (M00956)
Methylcitrate cycle (M00982)
